One subsystem of AGORA2 Lachnoclostridium nov ERR2221159, a genome-scale metabolic model of Lachnoclostridium nov ERR2221159, version 2.01: 4 reactions and 8 genes.
Reactions are grouped by the subsystem they have in other AGORA2 strains.

1. GTP diphosphokinase, EC 2.7.6.5
   ATP + GTP -> AMP + Guanosine 3-diphosphate 5-triphosphate + H+  (cytoplasm)
   Genes: ERR2221159.contigs.RAST.CDS.2659 or ERR2221159.contigs.RAST.CDS.451 or ERR2221159.contigs.RAST.CDS.4491 or ERR2221159.contigs.RAST.CDS.4467 or ERR2221159.contigs.RAST.CDS.4455

2. 5-Nucleotidase (dTMP), EC 3.1.3.35, 3.1.3.5, 3.1.3.89
   H2O + NMN -> phosphate + N-Ribosylnicotinamide  (cytoplasm)
   Genes: ERR2221159.contigs.RAST.CDS.1739

3. Riboflavin Kinase, EC 2.7.1.26
   ATP + Riboflavin -> ADP + FMN + H+  (cytoplasm)
   Genes: (ERR2221159.contigs.RAST.CDS.479 or ERR2221159.contigs.RAST.CDS.633) and (ERR2221159.contigs.RAST.CDS.479 or ERR2221159.contigs.RAST.CDS.633)

4. FMN Adenylyltransferase, EC 2.7.7.2
   ATP + FMN + H+ -> FAD + Diphosphate  (cytoplasm)
   Genes: (ERR2221159.contigs.RAST.CDS.633 or ERR2221159.contigs.RAST.CDS.479) and (ERR2221159.contigs.RAST.CDS.633 or ERR2221159.contigs.RAST.CDS.479)

Genes: ERR2221159.contigs.RAST.CDS.633, ERR2221159.contigs.RAST.CDS.479, ERR2221159.contigs.RAST.CDS.2659, ERR2221159.contigs.RAST.CDS.451, ERR2221159.contigs.RAST.CDS.4491, ERR2221159.contigs.RAST.CDS.4467, ERR2221159.contigs.RAST.CDS.4455, ERR2221159.contigs.RAST.CDS.1739

Subsystem: Vitamin B2 metabolism